One subsystem of SRR9220047.asm1 (Gibbons-Lab/2021_microbiome_course_data), a genome-scale metabolic model of an organism or community that the file does not name: 6 reactions and 1 gene.
The model file names no subsystems; reactions are grouped by the subsystem or pathway that their identifiers have in BiGG, VMH, KEGG or MetaCyc, so a group may be only a fragment of its pathway.

reaction | equation | compartment | EC | gene rule | PMID
4 Aminobenzoate mitochondrial transport via diffusion | 4-Aminobenzoate [cytosol] ⇌ 4-Aminobenzoate [extracellular space] | several | - | - | -
Acetamide transport, extracellular | Acetamide [extracellular space] → Acetamide [cytosol] | several | - | - | -
Release of biotin across the basolatral membrane | Biotin [cytosol] ⇌ Biotin [extracellular space] | several | - | k141_160_68 | -
DH23t | 2,3-Dihydroxybenzoate [cytosol] + H+ [cytosol] → 2,3-dihydroxybenzoate [extracellular space] | several | - | - | -
IBTOLt | Isobutanol [cytosol] → Isobutanol [extracellular space] | several | - | - | -
Transport of (R)-Pantothenate | (R)-Pantothenate [extracellular space] ⇌ (R)-Pantothenate [cytosol] | several | - | - | -

Subsystem: Transport of unknown mechanism